One subsystem of 1382922.3 (emmamglass/Bacterial_Pathogens_GENRE_Database), a genome-scale metabolic model of Helicobacter pylori oki128: 4 reactions and 8 genes.
The model file names no subsystems; reactions are grouped by the subsystem or pathway that their identifiers have in BiGG, VMH, KEGG or MetaCyc, so a group may be only a fragment of its pathway.
Gene identifiers with a prefix, such as hpq:hp2017_09382, appear to be sequence matches in KEGG and can belong to other species.

reaction | equation | compartment | EC | gene rule | PMID
rxn07804 | Trinitrotoluene + 2 NADPH + 2 H+ <=> 4-Hydroxylamino-2,6-dinitrotoluene + H2O + 2 NADP | cytosol | 1.-.-.- | hpq:hp2017_09382 or mrs:Murru_2698 | -
rxn07807 | 2 NADH + 2 H+ + Trinitrotoluene <=> H2O + 2 NAD + 4-Hydroxylamino-2,6-dinitrotoluene | cytosol | 1.-.-.- | hpq:hp2017_09382 or mrs:Murru_2698 | -
rxn07832 | 2 NADH + 2 H+ + Trinitrotoluene <=> 2-Hydroxylamino-4,6-dinitrotoluene + H2O + 2 NAD | cytosol | 1.-.-.- | hpq:hp2017_09382 or mrs:Murru_2698 | -
rxn07824 | 2,4-Diamino-6-nitrotoluene <=> 2,4-Diamino-6-hydroxylaminotoluene | cytosol | 1.12.99.6, 1.2.7.1, 1.2.99.2 | hpyd:HPOKI128_05245 or gsb:GSUB_15850 or ddf:DEFDS_0077 or hhp:HPSH112_05500 or heg:HPGAM_05710 or hef:HPF16_1052 | -

Subsystem: Nitrotoluene degradation